Pathway: Arginine biosynthesis - Wolbachia endosymbiont of Ceratosolen solmsi
KEGG pathway weno00220
Organism: Wolbachia endosymbiont of Ceratosolen solmsi (Prokaryotes > Bacteria > Alphaproteobacteria > Wolbachia)
Derived from the reference map by orthology, which does not show that the pathway is active here.
Only part of this genome's gene assignments is listed here.
Class: Metabolism > Amino acid metabolism

Reactions:
N-Acetyl-L-glutamate => N-Acetyl-L-glutamate 5-phosphate. ATP + N-Acetyl-L-glutamate <=> ADP + N-Acetyl-L-glutamate 5-phosphate (R02649, EC 2.7.2.8). Catalysed by acetylglutamate kinase: argB (HUB95_02590).
N-Acetyl-L-glutamate 5-semialdehyde => N-Acetylornithine. N-Acetylornithine + 2-Oxoglutarate <=> N-Acetyl-L-glutamate 5-semialdehyde + L-Glutamate (R02283, EC 2.6.1.11). Catalysed by acetylornithine/N-succinyldiaminopimelate aminotransferase: HUB95_03800.
L-Glutamine => Carbamoyl phosphate. 2 ATP + L-Glutamine + HCO3- + H2O <=> 2 ADP + Orthophosphate + L-Glutamate + Carbamoyl phosphate (R00575, EC 6.3.5.5). Catalysed by carbamoyl-phosphate synthase large subunit: carB (HUB95_05170); carbamoyl-phosphate synthase small subunit: carA (HUB95_02255).
L-Glutamine => Ammonia. L-Glutamine + H2O <=> L-Glutamate + Ammonia (R00256, EC 6.3.5.5). Catalysed by carbamoyl-phosphate synthase large subunit: carB; carbamoyl-phosphate synthase small subunit: carA.
